AGORA2 Streptococcus mutans TCI 243, a genome-scale metabolic model of Streptococcus mutans TCI 243: subsystems with one or two reactions

Benzoate degradation
- 2-Hydroxymuconate ⇌ 4-Oxalocrotonate in the cytosol. 4-oxalocrotonate tautomerase (EC 5.3.2.6), encoded by KAO_RS0104870.
- 2-Carboxy-2,5-dihydro-5-oxofuran-2-acetate + H+ → 5-Oxo-4,5-dihydrofuran-2-acetate + CO2 in the cytosol. 4-carboxymuconolactone decarboxylase (EC 4.1.1.44), encoded by (KAO_RS0103030 or WP_002263342.1) or WP_019319361.1.

Zeatin biosynthesis
- ATP + Dimethylallyl diphosphate + H+ ⇌ Isopentenyladenosine-5-triphosphate + Diphosphate in the cytosol. 2-Isopentenyl-diphosphate:ATP delta2-isopentenyltransferase, encoded by KAO_RS0104280 or WP_002268764.1.
- ADP + Dimethylallyl diphosphate + H+ ⇌ Isopnetenyladenosine-5-diphosphate + Diphosphate in the cytosol. 2-Isopentenyl-diphosphate:ADP delta2-isopentenyltransferase, encoded by KAO_RS0104280 or WP_002268764.1.

Aminobenzoate degradation
- 4-nitrophenyl phosphate(2-) + H2O → H+ + phosphate + 4-Hydroxynitrobenzene, p-Nitrophenol in the cytosol. 4-Nitrophenyl phosphate phosphohydrolase (EC 3.1.3.1, 3.1.3.2, 3.1.3.41), encoded by WP_002261929.1.
- Benzamide + H2O → benzoate + Ammonium in the cytosol. Acylamide aminohydrolase (EC 3.5.1.4), encoded by KAO_RS0108645.

Steroid metabolism
- Acetyl-CoA + cortisol ⇌ CoA + Hydrocortisone acetate in the cytosol. Acetyl-CoA:cortisol O-acetyltransferase, encoded by cysE.

Biotin metabolism
- 8-Amino-7-oxononanoate + S-Adenosyl-L-methionine ⇌ S-Adenosyl-4-methylthio-2-oxobutanoate + 7,8-Diaminononanoate in the cytosol. adenosylmethionine-8-amino-7-oxononanoate transaminase (EC 2.6.1.62), encoded by KAO_RS0101645.
- Holocarboxylase (biotin covalent bound to Lys residue of apoC) + ATP + Bicarbonate → ADP + Carboxybiotin-carboxyl-carrier protein + H+ + phosphate in the cytosol. biotin-carboxyl-carrier-protein:carbon-dioxide ligase (ADP-forming), encoded by KAO_RS0107825 and KAO_RS0107835 and KAO_RS0107085 and unknown gene.

Ascorbate and aldarate metabolism
- L-ascorbate-6-phosphate + H2O → 3-keto-L-gulonate-6-phosphate + H+ in the cytosol. L-ascorbate 6-phosphate lactonase (EC 3.1.1.-), encoded by KAO_RS0101230.
- D-Galactarate → 5-Dehydro-4-deoxy-D-glucarate + H2O in the cytosol. galactarate dehydratase (EC 4.2.1.42), encoded by WP_002279604.1 or KAO_RS0106550.

Atrazine degradation
- Biuret + H2O ⇌ Allophanate + Ammonium in the cytosol. biuret amidohydrolase, encoded by KAO_RS0100640 or WP_002275408.1.
- Biuret + H2O + H+ ⇌ CO2 + Ammonium + Urea in the cytosol. Biuret amidohydrolase, encoded by KAO_RS0100640 or WP_002275408.1.

C5-branched dibasic acid metabolism
- (3S)-Citryl-CoA ⇌ Acetyl-CoA + H+ + Oxaloacetate in the cytosol. (3S)-citryl-CoA oxaloacetate-lyase (acetyl-CoA-forming), encoded by WP_002280641.1.
- 2-Oxobutanoate + CO2 ⇌ H+ + Methyloxaloacetate in the cytosol. methyloxaloacetate carboxy-lyase (2-oxobutanoate-forming), encoded by WP_019319385.1 or KAO_RS0104140.

Toluene degradation
- 4-Methylmuconolactone ⇌ 3-Methylmuconolactone in the cytosol. 4-Carboxymethyl-4-methylbut-2-en-1,4-olide methylmutase, encoded by WP_002277236.1.

Drug metabolism
- Gemcitabine + H2O + H+ → 2,2-Difluorodeoxyuridine + Ammonium in the cytosol. Cytidine Deaminase (Gemcitabine), encoded by 1074170.3.964.peg.

Methane metabolism
- hydroxymethylglutathione + NAD+ ⇌ S-formylglutathionate(1-) + H+ + NADH in the cytosol. formaldehyde dehydrogenase (EC 1.1.1, 1.1.1.284), encoded by KAO_RS0100535 or WP_002263486.1.
- S-(hydroxymethyl)glutathione(1-) + NADP+ ⇌ S-formylglutathionate(1-) + H+ + NADPH in the cytosol. S-(hydroxymethyl)glutathione:NADP+ oxidoreductase (EC 1.1.1.284), encoded by KAO_RS0100535 or WP_002263486.1.

Bile acid metabolism
- Glycodeoxycholic Acid + H2O → deoxycholic acid + Glycine + H+ in the extracellular space. Glycodeoxycholate hydrolysis by bile salt hydrolase (EC 3.5.1.24), encoded by KAO_RS0103070 or WP_002280765.1.
- H2O + Taurodeoxycholic acid → deoxycholic acid + Taurine in the extracellular space. Taurodeoxycholate hydrolysis by bile salt hydrolase (EC 3.5.1.24), encoded by WP_002280765.1 or KAO_RS0103070.

tRNA Charging
- L-Glutamyl-tRNA(Glu) + H+ + NADPH → L-Glutamate 1-semialdehyde + NADP+ + tRNA (Glu) in the cytosol. glutamyl-tRNA reductase (EC 1.2.1.70), no gene assigned.
- ATP + L-glutamate + tRNA (Glu) → AMP + L-Glutamyl-tRNA(Glu) + Diphosphate in the cytosol. Glutamyl-tRNA synthetase (EC 6.1.1.17), encoded by KAO_RS0101405.

Geraniol degradation
- H2O + NAD+ + trans-Citral ⇌ Geranic acid + 2 H+ + NADH in the cytosol. geranial:NAD+ oxidoreductase, encoded by KAO_RS0104370 or I6L88_RS04405.

Biosynthesis of siderophore group nonribosomal peptides
- H2O + Isochorismate → 2,3-Dihydro-2,3-dihydroxybenzoate + Pyruvate in the cytosol. isochorismatase (EC 3.3.2.1), encoded by WP_002268947.1 or WP_002265790.1.

Histone phosphorylation
- Protein serine ⇌ [Protein]-D-serine in the cytosol. [Protein]-L-serine epimerase, encoded by KAO_RS0107745 or racE.
- ATP + Protein histidine → ADP + H+ + Protein N-pros-phosphohistidine in the cytosol. ATP:protein-L-histidine N(pi)-phosphotransferase, encoded by WP_019319407.1 or KAO_RS0108835 or KAO_RS0105870 or I6L88_RS00060.

Limonene and pinene degradation
- cis-2-Methyl-5-isopropylhexa-2,5-dienal + H2O + NAD+ ⇌ cis-2-Methyl-5-isopropylhexa-2,5-dienoic acid + 2 H+ + NADH in the cytosol. cis-2-Methyl-5-isopropylhexa-2,5-dienal dehydrogenase, encoded by KAO_RS0104370 or I6L88_RS04405.
- H2O + NAD+ + trans-2-Methyl-5-isopropylhexa-2,5-dienal ⇌ 2 H+ + NADH + trans-2-Methyl-5-isopropylhexa-2,5-dienoic acid in the cytosol. trans-2-Methyl-5-isopropylhexa-2,5-dienal dehydrogenase, encoded by KAO_RS0104370 or I6L88_RS04405.

Primary amine metabolism
- H2O + N-Methyl-2-oxoglutaramate ⇌ 2-Oxoglutarate + methylammonium in the cytosol. N-Methyl-2-oxoglutaramate methylamidohydrolase, encoded by WP_002268595.1 or KAO_RS0103140.

Cyanoamino acid metabolism
- (Z)-Phenylacetaldehyde oxime ⇌ Benzyl cyanide + H2O in the cytosol. (Z)-phenylacetaldehyde-oxime hydro-lyase, encoded by WP_002264942.1 or KAO_RS0108185.

Oxidative phosphorylation
- H2O + Diphosphate → H+ + 2 phosphate in the cytosol. Inorganic Diphosphatase (EC 3.6.1.1), encoded by KAO_RS0107595 or I6L88_RS01335.

Lipoate metabolism
- ATP + Lipoate ⇌ lipoyl-AMP(1-) + Diphosphate in the cytosol. RE1944 (EC 2.3.1.65), encoded by KAO_RS0100585.

Carbon fixation in photosynthetic organisms
- H2O + Sedoheptulose 1,7-bisphosphate → phosphate + Sedoheptulose 7-phosphate in the cytosol. Sedoheptulose 1,7-bisphosphate 1-phosphohydrolase, encoded by KAO_RS0106675.

Selenoamino acid metabolism
- H2O + Se-Adenosylselenohomocysteine → Adenosine + Selenohomocysteine in the cytosol. Se-Adenosylselenohomocysteine Hydrolase (EC 3.3.1.1), encoded by WP_002265790.1 or WP_002268947.1.

ROS detoxification
- 2 H+ + 2 superoxide → Hydrogen peroxide + O2 in the cytosol. Superoxide Dismutase (EC 1.15.1.1), encoded by KAO_RS0102785.
- Hydrogen peroxide + Reduced thioredoxin → 2 H2O + Oxidized thioredoxin in the cytosol. hydrogen peroxide reductase (thioredoxin) (EC 1.11.1.7), encoded by WP_002262179.1 or KAO_RS0108345.

Taurine and hypotaurine metabolism
- H2O + Hypotaurine + NAD+ ⇌ H+ + NADH + Taurine in the cytosol. Hypotaurine:NAD+ Oxidoreductase, encoded by gorA.
- L-arginine + Taurine ⇌ Ornithine + Taurocyamine in the cytosol. L-arginine:taurine amidinotransferase, encoded by KAO_RS0102165.

Others
- ATP + Dephospho-CoA + H+ ⇌ Adenine + 2-(5-triphosphoribosyl)-3-dephospho-CoA in the cytosol. triphosphoribosyl-dephospho-CoA synthase, encoded by KAO_RS0107535 or KAO_RS0103810 or WP_019319433.1 or WP_002263708.1.

CoA catabolism
- N-[(R)-pantothenoyl]-L-cysteinate + ATP ⇌ N-((R)-4-Phosphopantothenoyl)-L-cysteine + ADP + H+ in the cytosol. ATP:Pantothenate 4-Phosphotransferase (EC 2.7.1.33), encoded by KAO_RS0105045.

Bile acid synthesis
- NAD+ + 5beta-cholestane-3alpha,7alpha,26-triol ⇌ H+ + NADH + 3alpha,7alpha-dihydroxy-5beta-cholestan-26-al in the cytosol. Alcohol Dehydrogenase Bile Acid Biosynthesis, encoded by KAO_RS0100655 or KAO_RS0108340.